Gut microbiome atlas model msp_0307: Exchange and demand reactions
Organism: Dorea longicatena 1 (metagenomic species pangenome msp_0307)
147 reactions.

Boundary reactions, boundary, both ways: Cl-; Cu2+; Mg; Ca2+; H2O; H2; Fe2+; fe3; L-Alanine; L-Arginine; L-Asparagine; L-Aspartate; L-Cysteine; L-Glutamate; L-Glutamine; L-Histidine; L-Isoleucine; L-Leucine; L-Lysine; L-Methionine; L-Phenylalanine; L-Threonine; L-Tryptophan; L-Tyrosine; L-Valine; Glycine; L-Proline; Mn2+; Co2+; Folate; H+; Zn2+; L-Serine.

Boundary reactions, boundary, enters the system: Sulfate; Phosphate; D-Glucose; Adenosine; AMP; Deoxyadenosine; Deoxycytidine; D-Ribose; Heme; HYXN; Inosine; LACT; L-Arabinose; Maltose; Niacin; Pyridoxal; Riboflavin; Sucrose; Thyminose; Uracil; Uridine; PAN; D-Fructose; beta D-Galactose; Starch; N2.

Boundary reactions, boundary, leaves the system: NH3; Biomass; Butyrate; D-Lactate; Ethanol; Formate; L-Lactate; Propionate; CO2; Acetate; Succinate; (S,S)-2,3-Butanediol; BDOH; H2S; Acetaldehyde; Choline; Acetoacetate; Formaldehyde; Fumarate; indol; Isovaleric acid.

Boundary reactions, boundary, closed by default: Nitrite; O2; Amylotriose; BIOT; Cytidine; Cytosine; D-Alanine; Deoxyguanosine; Deoxyinosine; Deoxyuridine; D-Serine; Glycerol; GSH; Guanine; Homocysteine; L-Inositol; Ornithine; PPi; XAN; 5'-Deoxyadenosine; BET; Calomide; Cbl; Citrate; Cys-Gly; Dulcose; Glycolaldehyde; Maltohexaose; Methanol; N-Acetyl-D-glucosamine; PM; Putrescine; Salicin; Sorbitol; Spermidine; Taurine; Thiamin; TRHL; Ursin; Oxidized glutathione; Adenine; Nicotinamide; 4-Hydroxybenzoate; D-Glutamate; Nitrate; N-Acetyl-D-mannosamine; Siroheme; Selenate; Menaquinone 7; 2-Demethylmenaquinone 8; Menaquinone 8; Ubiquinone-8; ABEE; Neu5Ac; Nicotinamide ribonucleotide; 1,2-Diacyl-sn-glycerol dioctadecanoyl; D-Mannose; L-Fucose; Arabinan; Melibiose; Linolenate; Amylose; Linoleate; Melitose; H2O2; NO; Sulfite.